Cardiolipin Biosynthesis CL(10:0/12:0/18:1(11Z)/20:1(11Z)) (SMP0003067, PW003865)

Organism: Saccharomyces cerevisiae
Category: Metabolite Pathway / Metabolic

Description
The biosynthesis of cardiolipin (CL) begins in the endoplasmic reticulum. Glycerone phosphate interacts with an NADPH resulting in the release of NADP and glycerol 3-phosphate. Glycerol 3-phosphate reacts with glycerol-3-phosphate O-acyltransferase resulting in the release of 1-acyl-sn-glycerol 3-phosphate (lysophosphatidic acid or LysoPA). The resulting compound reacts with an acyl-CoA via lysophosphatidate acyltransferase, resulting in the release of a phosphatidic acid (PA or 1,2-diacyl-sn-glycerol 3-phosphate). Phosphatidic acid is transported to the mitochondrial outer membrane. Once in, it gets transported into the mitochondrial inner membrane. The phosphatidic acid reacts with cytidine triphosphate through a phosphatidate cytidyltransferase resulting in the release of a CDP-diacylglycerol (CDP-DG). The resulting compound reacts with a glycerol 3-phosphate through a CDP-diacylglycerol-glycerol-3-phosphate 3-phosphatidyltransferase resulting in the release of cytidine monophosphate and phosphatidylglycerophosphate (PGP). PGP reacts with phosphatidylglycerophosphatase GEP4 resulting in the release of phosphatidylglycerol (PG). PG reacts with a CDP-DG through a cardiolipin synthase resulting in the release of CL and cytidine monophosphate. Cardiolipin remodelling begins with the removal of an acyl chain to form 1-monolysocardiolipin (1-MLCL) via the lipase Cld1p. This is followed by the enzyme Taz1p transferring an acyl chain from a phospholipid (e.g. phosphatidylcholine) to reform cardiolipin.

Proteins
Glycerol-3-phosphate O-acyltransferase 2 (GPT2, P36148); Glycerol-3-phosphate O-acyltransferase 1 (SCT1, P32784); acyl-CoA:lyso-phospholipid acyltransferase (ALE1, Q08548); Probable 1-acyl-sn-glycerol-3-phosphate acyltransferase (SLC1, P33333); Lipase 4 (TGL4, P36165); Lysophosphatidic acid:oleoyl-CoA acyltransferase 1 (LOA1, Q06508); Lipase 5 (TGL5, Q12043); CDP-diacylglycerol--glycerol-3-phosphate 3-phosphatidyltransferase (PGS1, P25578); Phosphatidate cytidylyltransferase, mitochondrial (TAM41, P53230); Phosphatidylglycerophosphatase GEP4, mitochondrial (GEP4, P38812); Protein UPS1, mitochondrial (UPS1, Q05776); Mitochondrial distribution and morphology protein 34 (MDM34, P53083); Phosphatidate cytidylyltransferase (CDS1, P38221); Mitochondrial distribution and morphology protein 35 (MDM35, O60200); Maintenance of mitochondrial morphology protein 1 (MMM1, P41800); Mitochondrial distribution and morphology protein 10 (MDM10, P18409); Mitochondrial distribution and morphology protein 12 (MDM12, Q92328); Cardiolipin synthase (CMP-forming) (CRD1, Q07560); lipase Cldp1 (CENPK1137D_3078, N1P9W4); transacylase Taz1p (CENPK1137D_1833, N1NWI7)

Metabolites
(2E)-Hexadecenoyl-CoA; 1-MLCL(0:0/16:0/16:0/16:0); 1-palmitoylglycerol 3-phosphate; 2-MLCL(16:0/16:0/16:0/0:0); CDP-DG(10:0/12:0); CDP-DG(18:1(11Z)/20:1(11Z)); CL(10:0/12:0/18:1(11Z)/20:1(11Z)); Coenzyme A; Cytidine monophosphate; Cytidine triphosphate; Glycerol 3-phosphate; Glycerone phosphate; Hydrogen Ion; NADP; NADPH; PA(10:0/12:0); PG(16:0/16:0); PGP(16:0/16:0); Palmityl-CoA; Phosphate; Pyrophosphate; Water

Reactions and transport
1. Hydrogen Ion + Glycerone phosphate + NADPH => NADP + Glycerol 3-phosphate
2. (2E)-Hexadecenoyl-CoA + Glycerol 3-phosphate => Coenzyme A + 1-palmitoylglycerol 3-phosphate; catalysed by Glycerol-3-phosphate O-acyltransferase (GPT2, SCT1)
3. Palmityl-CoA + 1-palmitoylglycerol 3-phosphate => Coenzyme A + PA(10:0/12:0); catalysed by oleoyl-CoA: lysophosphatidate acyltransferase (LOA1, ALE1, TGL4, SLC1, TGL5)
4. Transport: PA(10:0/12:0) [Endoplasmic Reticulum] => PA(10:0/12:0) [Mitochondrial Outer Membrane]; transporter: ERMES COMPLEX (MMM1, MDM12, MDM10, MDM34)
5. Transport: PA(10:0/12:0) [Mitochondrial Outer Membrane] => PA(10:0/12:0) [Inner Membrane]; transporter: Ups1/Mdm35p heterodimer (UPS1, MDM35)
6. PA(10:0/12:0) + Cytidine triphosphate + Hydrogen Ion => CDP-DG(10:0/12:0) + Pyrophosphate; catalysed by Phosphatidate cytidylyltransferase (CDS1, TAM41); EC 2.7.7.41
7. CDP-DG(10:0/12:0) + Glycerol 3-phosphate => Cytidine monophosphate + PGP(16:0/16:0) + Hydrogen Ion; catalysed by CDP-diacylglycerol--glycerol-3-phosphate 3-phosphatidyltransferase (PGS1); EC 2.7.8.5
8. Water + PGP(16:0/16:0) => PG(16:0/16:0) + Phosphate; catalysed by Phosphatidylglycerophosphatase GEP4, mitochondrial (GEP4); EC 3.1.3.27
9. PG(16:0/16:0) + CDP-DG(18:1(11Z)/20:1(11Z)) => Cytidine monophosphate + Hydrogen Ion + CL(10:0/12:0/18:1(11Z)/20:1(11Z)); catalysed by Cardiolipin synthase (CMP-forming) (CRD1); EC 2.7.8.41
10. CL(10:0/12:0/18:1(11Z)/20:1(11Z)) => CL(10:0/12:0/18:1(11Z)/20:1(11Z)) (the change is not specified)
11. CL(10:0/12:0/18:1(11Z)/20:1(11Z)) => 1-MLCL(0:0/16:0/16:0/16:0); catalysed by lipase Cldp1 (CENPK1137D_3078)
12. 1-MLCL(0:0/16:0/16:0/16:0) => 2-MLCL(16:0/16:0/16:0/0:0)
13. 2-MLCL(16:0/16:0/16:0/0:0) => 2-MLCL(16:0/16:0/16:0/0:0) (the change is not specified)
14. 2-MLCL(16:0/16:0/16:0/0:0) => CL(10:0/12:0/18:1(11Z)/20:1(11Z)); catalysed by transacylase Taz1p (CENPK1137D_1833)

References
PMID 8196651, PMID 7961476, PMID 15210723, PMID 7476212, PMID 8789261, PMID 9169874, PMID 11544256, PMID 8196765, PMID 24374639, PMID 7608137, PMID 1332308, PMID 8972579, PMID 8203164